Path2Models BMID000000140648: Glycolysis / Gluconeogenesis
Organism: Rickettsia amblyommii (strain GAT-30V)
6 reactions and 8 genes.
The model assigns no subsystems; reactions are grouped by the KEGG pathway of their KEGG reaction, so a group may be only a fragment of its pathway. Arrows are two-way because the pipeline did not curate directions.

1. pyruvate:thiamin diphosphate acetaldehydetransferase (decarboxylating) (MNXR59103_i), EC 1.2.4.1, 2.2.1.6, 4.1.1.1
   H(+) + H(+) + pyruvate + Thiamine diphosphate <=> CO(2) + 2-Hydroxyethyl-ThPP  (intracellular)
   Genes: MCE_02435 or MCE_02440 or MCE_04445 or MCE_05475 or MCE_07795

2. R03270 (MNXR59470_i), EC 1.2.4.1
   H(+) + [Dihydrolipoyllysine-residue acetyltransferase] S-acetyldihydrolipoyllysine + Thiamine diphosphate <=> 2-Hydroxyethyl-ThPP + Enzyme N6-(lipoyl)lysine  (intracellular)
   Genes: MCE_02435 or MCE_02440 or MCE_04445 or MCE_05475 or MCE_07795

3. enzyme N6-(dihydrolipoyl)lysine:NAD+ oxidoreductase (MNXR60456_i), EC 1.8.1.4
   H(+) + NADH(2-) + Enzyme N6-(lipoyl)lysine <=> dihydrolipoylprotein + NAD(+)  (intracellular)
   Genes: MCE_05475 or MCE_07795 or MCE_01835 or MCE_01840 or MCE_02435 or MCE_02440 or MCE_04445

4. acetyl-CoA:enzyme N6-(dihydrolipoyl)lysine S-acetyltransferase (MNXR15075_i), EC 2.3.1.12
   dihydrolipoylprotein + acetyl-CoA(4-) <=> CoA + [Dihydrolipoyllysine-residue acetyltransferase] S-acetyldihydrolipoyllysine  (intracellular)
   Genes: MCE_04445 or MCE_02435 or MCE_02440 or MCE_05475 or MCE_07795

5. pyruvate:ferredoxin 2-oxidoreductase (CoA-acetylating) (MNXR56605_i), EC 1.2.7.-, 1.2.7.1
   H(+) + CO(2) + reduced ferredoxin + acetyl-CoA(4-) <=> CoA + oxidized ferredoxin + pyruvate  (intracellular)
   Genes: MCE_02435 or MCE_02440 or MCE_04445 or MCE_05475 or MCE_07795

6. ATP:pyruvate 2-O-phosphotransferase (MNXR4545_i), EC 2.7.1.40
   pyruvate + ATP <=> H(+) + ADP + phosphoenolpyruvate  (intracellular)
   Genes: MCE_01065

Genes: MCE_02435, MCE_02440, MCE_04445, MCE_05475, MCE_07795, MCE_01835, MCE_01840, MCE_01065